Organism: Saccharomyces cerevisiae S288C
Source: YMDB

Reactions of these enzymes among the pathway's metabolites
1. PA(14:0/14:1(11Z)) + Hydrogen Ion + Cytidine triphosphate => Pyrophosphate + CDP-DG(14:0/14:1(11Z)); enzyme: Phosphatidate cytidylyltransferase (CDS1), Phosphatidate cytidylyltransferase, mitochondrial (TAM41)
2. CDP-DG(14:0/14:1(11Z)) + Glycerol 3-phosphate => PGP(16:0/16:0) + Hydrogen Ion + Cytidine monophosphate; enzyme: CDP-diacylglycerol--glycerol-3-phosphate 3-phosphatidyltransferase (PGS1)
3. PGP(16:0/16:0) + water => phosphate + PG(16:0/16:0); enzyme: Phosphatidylglycerophosphatase GEP4, mitochondrial (GEP4)
4. PG(16:0/16:0) + CDP-DG(20:1(11Z)/22:0) => Cytidine monophosphate + Hydrogen Ion + CL(14:0/14:1(11Z)/20:1(11Z)/22:0); enzyme: Cardiolipin synthase (CRD1)
5. CL(14:0/14:1(11Z)/20:1(11Z)/22:0) => 1-MLCL(0:0/16:0/16:0/16:0); enzyme: Cld1p (N1P9W4)
6. 2-MLCL(16:0/16:0/16:0/0:0) => CL(14:0/14:1(11Z)/20:1(11Z)/22:0); enzyme: Taz1p (N1NWI7)

Proteins
Probable 1-acyl-sn-glycerol-3-phosphate acyltransferase (SLC1, YDL052C, P33333); Glycerol-3-phosphate O-acyltransferase 1 (GPT1, YBL011W, P32784); Glycerol-3-phosphate O-acyltransferase 2 (GPT2, YKR067W, P36148); Lysophospholipid acyltransferase (ALE1, YOR175C, Q08548); CDP-diacylglycerol--glycerol-3-phosphate 3-phosphatidyltransferase (PGS1, YCL004W, P25578); Phosphatidate cytidylyltransferase (CDS1, YBR029C, P38221); Cardiolipin synthase (CRD1, YDL142C, Q07560); Lipase 5 (TGL5, YOR081C, Q12043); Lipase 4 (TGL4, YKR089C, P36165); Phosphatidylglycerophosphatase GEP4, mitochondrial (GEP4, YHR100C, P38812); Taz1p (N1NWI7); Cld1p (N1P9W4); Mitochondrial distribution and morphology protein 35 (MDM35, YKL053C-A, O60200); Mitochondrial distribution and morphology protein 10 (MDM10, YAL010C, P18409); Maintenance of mitochondrial morphology protein 1 (MMM1, YLL006W, P41800); Mitochondrial distribution and morphology protein 34 (MDM34, YGL219C, P53083); Phosphatidate cytidylyltransferase, mitochondrial (TAM41, YGR046W, P53230); Protein UPS1, mitochondrial (UPS1, YLR193C, Q05776); Lysophosphatidic acid:oleoyl-CoA acyltransferase 1 (LOA1, YPR139C, Q06508); Mitochondrial distribution and morphology protein 12 (MDM12, YOL009C, Q92328)

Metabolites
Coenzyme A; Glycerol 3-phosphate; Pyrophosphate; LPA(16:0/0:0); Cytidine triphosphate; Palmityl-CoA; Dihydroxyacetone phosphate; Cytidine monophosphate; NADPH; NADP; hexadec-2-enoyl-CoA; palmitoyl-CoA; hydron; water; phosphate; PA(16:0/16:1(9Z)); CL(14:0/14:1(11Z)/20:1(11Z)/22:0); 1-MLCL(0:0/16:0/16:0/16:0); 2-MLCL(16:0/16:0/16:0/0:0); CDP-DG(14:0/14:1(11Z)); CDP-DG(20:1(11Z)/22:0); PA(14:0/14:1(11Z)); PGP(16:0/16:0); PG(16:0/16:0); Glycerone phosphate

Pathway: Cardiolipin Biosynthesis CL(14:0/14:1(11Z)/20:1(11Z)/22:0) (PW008450)